Inorganic Ion Transport and Metabolism in Chlorobaculum tepidum TLS
Subsystem of KBase model GCF_000006985.1, a genome-scale metabolic model of Chlorobaculum tepidum TLS. It holds 7 reactions and 11 genes.
The model file names no subsystems; reactions are grouped by the subsystem or pathway that their identifiers have in BiGG, VMH, KEGG or MetaCyc, so a group may be only a fragment of its pathway.

- H2O [cytosol] + ATP [cytosol] + Cd2+ [cytosol] → ADP [cytosol] + Phosphate [cytosol] + H+ [cytosol] + Cd2+ [extracellular space]. Cadmium-translocating P-type ATPase (EC 3.6.3.3, 3.6.3.46, 3.A.3.-.-), encoded by CT1683.
- H2O [cytosol] + ATP [cytosol] + Fe2+ [extracellular space] → ADP [cytosol] + Phosphate [cytosol] + H+ [cytosol] + Fe2+ [cytosol]. iron (II) transport via ABC system, encoded by CT0056 and CT1742.
- H2O [cytosol] + ATP [cytosol] + Phosphate [extracellular space] ⇌ ADP [cytosol] + 2 Phosphate [cytosol] + H+ [cytosol]. phosphate-transporting ATPase (EC 3.6.3.27, 3.A.1.7.-, 7.3.2.1), encoded by CT0898 and CT0899 and CT0895 and CT0897 and CT0896.
- H2O [cytosol] + ATP [cytosol] + Zn2+ [extracellular space] → ADP [cytosol] + Phosphate [cytosol] + Zn2+ [cytosol] + H+ [cytosol]. zinc transport via ABC system (EC 3.A.1.15.-, 7.2.2.s), encoded by CT2104 and CT2106 and CT2105.
- H2O [cytosol] + ATP [cytosol] + fe3 [extracellular space] → ADP [cytosol] + Phosphate [cytosol] + H+ [cytosol] + fe3 [cytosol]. ATP phosphohydrolase (ferric-ion-transporting) (EC 3.6.3.30, 7.2.2.e), no gene assigned.
- H2O [cytosol] + ATP [cytosol] + Hg2+ [cytosol] → ADP [cytosol] + Phosphate [cytosol] + H+ [cytosol] + Hg2+ [extracellular space]. Mercury (Hg+2) ABC transporter, encoded by CT1683.
- Sulfate + H+ → 2 O2 + H2S in the cytosol. Hydrogen sulfide oxidation, no gene assigned.